Cell wall biosynthesis in Lactobacillus brevis subsp. gravesensis ATCC 27305
Subsystem of AGORA 1.03 Lactobacillus brevis subsp. gravesensis ATCC 27305, a genome-scale metabolic model of Lactobacillus brevis subsp. gravesensis ATCC 27305. It holds 66 reactions and 32 genes.

reaction | equation | compartment | EC | gene rule | PMID
N-acetylmuramoyl-L-alanine amidase | N-Acetyl-D-muramoyl-L-alanine + H2O -> N-Acetyl-D-muramoate + L-alanine | cytosol | 3.5.1.28 | 525310.3.peg.610 | -
UDP-N-acetylmuramoyl-L-alanine synthetase | L-alanine + ATP + UDP-N-acetylmuramate -> ADP + H+ + phosphate + UDP-N-acetylmuramoyl-L-alanine | cytosol | 6.3.2.8 | 525310.3.peg.2417 | -
UDP-N-acetylmuramoyl-L-alanyl-D-glutamate synthetase | ATP + D-Glutamate + UDP-N-acetylmuramoyl-L-alanine -> ADP + H+ + phosphate + UDP-N-acetylmuramoyl-L-alanyl-D-glutamate | cytosol | 6.3.2.9 | 525310.3.peg.2751 | -
UDP-N-acetylmuramoyl-L-alanyl-D-glutamyl-meso-2,6-diaminopimelate synthetase | meso-2,6-Diaminoheptanedioate + ATP + UDP-N-acetylmuramoyl-L-alanyl-D-glutamate -> ADP + H+ + phosphate + UDP-N-acetylmuramoyl-L-alanyl-D-gamma-glutamyl-meso-2,6-diaminopimelate | cytosol | 6.3.2.13 | - | -
UDP-N-acetylmuramoyl-L-alanyl-D-glutamyl-meso-2,6-diaminopimeloyl-D-alanyl-D-alanine synthetase | D-Alanyl-D-alanine + ATP + UDP-N-acetylmuramoyl-L-alanyl-D-gamma-glutamyl-meso-2,6-diaminopimelate -> ADP + H+ + phosphate + UDP-N-acetylmuramoyl-L-alanyl-D-glutamyl-meso-2,6-diaminopimeloyl-D-alanyl-D-alanine | cytosol | 6.3.2.10 | 525310.3.peg.2703 | -
phospho-N-acetylmuramoyl-pentapeptide-transferase (meso-2,6-diaminopimelate) | Undecaprenyl phosphate + UDP-N-acetylmuramoyl-L-alanyl-D-glutamyl-meso-2,6-diaminopimeloyl-D-alanyl-D-alanine -> Undecaprenyl-diphospho-N-acetylmuramoyl-L-alanyl-D-glutamyl-meso-2,6-diaminopimeloyl-D-alanyl-D-alanine + UMP | cytosol | 2.7.8.13 | 525310.3.peg.1031 or 525310.3.peg.2750 | -
UDP-N-acetylglucosamine-N-acetylmuramyl-(pentapeptide)pyrophosphoryl-undecaprenol N-acetylglucosamine transferase | UDP-N-acetyl-alpha-D-glucosamine(2-) + Undecaprenyl-diphospho-N-acetylmuramoyl-L-alanyl-D-glutamyl-meso-2,6-diaminopimeloyl-D-alanyl-D-alanine -> H+ + Undecaprenyl-diphospho-N-acetylmuramoyl-(N-acetylglucosamine)-L-ala-D-glu-meso-2,6-diaminopimeloyl-D-ala-D-ala + UDP | cytosol | 2.4.1.227 | 525310.3.peg.2752 | -
glutamine synthetase (uaagmda) | ATP + Ammonium + Undecaprenyl-diphospho-N-acetylmuramoyl-(N-acetylglucosamine)-L-ala-D-glu-meso-2,6-diaminopimeloyl-D-ala-D-ala -> ADP + H+ + phosphate + Undecaprenyl-diphospho-N-acetylmuramoyl-(N-acetylglucosamine)-L-alanyl-D-glutaminyl-meso-2,6-diaminopimeloyl-D-alanyl-D-alanine | cytosol | 6.3.1.2 | 525310.3.peg.2369 or 525310.3.peg.778 | -
Peptidoglycan subunit synthesis | Peptidoglycan polymer (n-1 subunits) + H+ + Undecaprenyl-diphospho-N-acetylmuramoyl-(N-acetylglucosamine)-L-ala-D-glu-meso-2,6-diaminopimeloyl-D-ala-D-ala -> Peptidoglycan polymer (n subunits) + CO2 + Undecaprenyl diphosphate | cytosol | - | 525310.3.peg.2225 or 525310.3.peg.2432 | -
undecaprenyl-diphosphatase | H2O + Undecaprenyl diphosphate -> H+ + phosphate + Undecaprenyl phosphate | cytosol | - | 525310.3.peg.641 | -
UDP-N-acetylglucosamine:undecaprenylphosphate N-acetylglucosamine -1-phosphate transferase | UDP-N-acetyl-alpha-D-glucosamine(2-) + Undecaprenyl phosphate -> UMP + Undecaprenyl diphospho N-acetyl-glucosamine | cytosol | - | 525310.3.peg.2545 | -
phospho-N-acetylmuramoyl-pentapeptide-transferase (gamma-glutamate) | UDP-N-acetylmuramoyl-L-alanyl-gamma-D-glutamyl-L-lysyl-D-alanyl-D-alanine + Undecaprenyl phosphate -> Undecaprenyl-diphospho-N-acetylmuramoyl-L-alanyl-gamma-D-glutamyl-L-lysyl-D-alanyl-D-alanine + UMP | cytosol | 2.7.8.13 | 525310.3.peg.1031 or 525310.3.peg.2750 | -
UDP-N-acetylglucosamine-N-acetylmuramyl-(pentapeptide)pyrophosphoryl-undecaprenol N-acetylglucosamine transferase | Undecaprenyl-diphospho-N-acetylmuramoyl-L-alanyl-gamma-D-glutamyl-L-lysyl-D-alanyl-D-alanine + UDP-N-acetyl-alpha-D-glucosamine(2-) -> H+ + Undecaprenyl-diphospho-N-acetylmuramoyl-(N-acetylglucosamine)-L-alanyl-gamma-D-glutamyl-L-lysyl-D-alanyl-D-alanine + UDP | cytosol | 2.4.1.227 | 525310.3.peg.2752 | -
glutamine synthetase (uaaGgla) | ATP + Ammonium + Undecaprenyl-diphospho-N-acetylmuramoyl-(N-acetylglucosamine)-L-alanyl-gamma-D-glutamyl-L-lysyl-D-alanyl-D-alanine -> ADP + H+ + phosphate + Undecaprenyl-diphospho-N-acetylmuramoyl-(N-acetylglucosamine)-L-alanyl-D-isoglutaminyl-L-lysyl-D-alanyl-D-alanine | cytosol | 6.3.1.2, 6.3.5.- | 525310.3.peg.2369 or 525310.3.peg.778 | -
Teichoic acid D-alanine substituted export | Peptidoglycan polymer (n-1 subunits) + Prenol-45n teichoic acid-alanine substituted <-> glycerol teichoic acid (n=45), linked, D-ala substituted + Undecaprenyl phosphate | cytosol | - | 525310.3.peg.2157 and 525310.3.peg.2486 | -
Teichoic acid glucose substituted export | Peptidoglycan polymer (n-1 subunits) + Prenol-45n teichoic acid-glucose substituted <-> glycerol teichoic acid (n=45), linked, glucose substituted + Undecaprenyl phosphate | cytosol | - | 525310.3.peg.2157 and 525310.3.peg.2486 | -
Teichoic acid unsubstituted export | Peptidoglycan polymer (n-1 subunits) + Prenol-45n teichoic acid <-> glycerol teichoic acid (n=45), linked, unsubstituted + Undecaprenyl phosphate | cytosol | - | 525310.3.peg.2157 and 525310.3.peg.2486 | -
CDP-glycerol polyglycerophosphate glycerophosphotransferase | N-Acetyl-beta-D-mannosaminyl-1,4-N-acetyl-D- glucosaminyldiphosphoundecaprenol + 45 CDPglycerol <-> 45 CMP + 45 H+ + Prenol-45n teichoic acid | cytosol | - | 525310.3.peg.2156 and 525310.3.peg.2158 | -
D-alanine-polyphosphoribitol ligase | 45 D-alanine + 45 ATP + Prenol-45n teichoic acid -> 45 AMP + 45 H2O + 45 Diphosphate + Prenol-45n teichoic acid-alanine substituted | cytosol | - | 525310.3.peg.294 and 525310.3.peg.295 and 525310.3.peg.296 and 525310.3.peg.297 | -
Polyglycerol-phosphate alpha-glucosyltransferase | Prenol-45n teichoic acid + 45 UDPglucose <-> 45 H+ + Prenol-45n teichoic acid-glucose substituted + 45 UDP | cytosol | - | 525310.3.peg.549 and 525310.3.peg.550 | -
Ethanolamine ammonia-lyase | Ethanolamine -> acetaldehyde + Ammonium | cytosol | 4.3.1.7 | 525310.3.peg.491 and 525310.3.peg.492 | -
glucosamine-1-phosphate N-acetyltransferase | Acetyl-CoA + D-Glucosamine 1-phosphate -> N-Acetyl-D-glucosamine 1-phosphate + CoA + H+ | cytosol | 2.3.1.157, 2.3.1.4 | 525310.3.peg.2688 | -
glutamine synthetase (uaaAgld) | ATP + Ammonium + Undecaprenyl-diphospho-N-acetylmuramoyl-(N-acetylglucosamine)-L-alanyl-D-glutamyl-L-lysyl-D-alanyl-D-alanine -> ADP + H+ + phosphate + Undecaprenyl-diphospho-N-acetylmuramoyl-(N-acetylglucosamine)-L-alanyl-D-glutaminyl-L-lysyl-D-alanyl-D-alanine | cytosol | 6.3.1.2 | 525310.3.peg.2369 or 525310.3.peg.778 | -
Hexadecanoyl(palmitoyl)-glycerol-3-phosphate O-acyltransferase | Glycerol 3-phosphate + fa6coa,Iso-C16:0 CoA Isohexadecanoyl-CoA <-> 1-hexadecanoyl-sn-glycerol 3-phosphate + CoA | cytosol | - | 525310.3.peg.2316 and 525310.3.peg.2332 | -
phosphoglucosamine mutase | D-Glucosamine 1-phosphate <-> D-Glucosamine 6-phosphate | cytosol | 5.4.2.10 | 525310.3.peg.2491 | -
Stearoyl-glycerol-3-phosphate O-acyltransferase | Glycerol 3-phosphate + Stearoyl-CoA (n-C18:0CoA) -> 1-octadecanoyl-sn-glycerol 3-phosphate + CoA | cytosol | - | 525310.3.peg.2316 and 525310.3.peg.2332 | -
Tetradecanoyl-CoA(myristoyl)-glycerol-3-phosphate O-acyltransferase | Glycerol 3-phosphate + Tetradecanoyl-CoA (n-C14:0CoA) <-> 1-tetradecanoyl-sn-glycerol 3-phosphate + CoA | cytosol | - | 525310.3.peg.2316 and 525310.3.peg.2332 | -
myristoyl-lipoteichoic acid synthesis (n=24), linked, unsubstituted | 24 CDPglycerol + Diglucosyl-1,2 dimyristoylglycerol <-> 24 CMP + 24 H+ + Myristoyllipoteichoic acid (n=24), linked, unsubstituted | cytosol | - | 525310.3.peg.2158 | -
Myristoyl-lipoteichoic acid synthesis n=24 linked glucose substituted | Myristoyllipoteichoic acid (n=24), linked, unsubstituted + 24 UDPglucose <-> 24 H+ + Myristoyllipoteichoic acid (n=24), linked, glucose substituted + 24 UDP | cytosol | - | 525310.3.peg.549 and 525310.3.peg.550 | -
Myristoyl-lipoteichoic acid synthesis n=24 unlinked D-alanine substituted | 24 D-alanine + 24 ATP + Myristoyllipoteichoic acid (n=24), linked, unsubstituted -> 24 AMP + 24 H2O + Myristoyllipoteichoic acid (n=24), linked, D-alanine substituted + 24 Diphosphate | cytosol | - | 525310.3.peg.297 | -
myristoyl-lipoteichoic acid synthesis (n=24), linked, N-acetylglucosamine substituted | Myristoyllipoteichoic acid (n=24), linked, unsubstituted + 24 UDP-N-acetyl-alpha-D-glucosamine(2-) <-> 24 H+ + Myristoyllipoteichoic acid (n=24), linked, N-acetyl-D-glucosamine + 24 UDP | cytosol | - | 525310.3.peg.2545 | -
palmitoyl-lipoteichoic acid synthesis (n=24), linked, unsubstituted | 24 CDPglycerol + Diglucosyl-1,2 dipalmitoylglycerol <-> 24 CMP + 24 H+ + Palmitoyllipoteichoic acid (n=24), linked, unsubstituted | cytosol | - | 525310.3.peg.2158 | -
Palmitoyl-lipoteichoic acid synthesis n=24 linked glucose substituted | Palmitoyllipoteichoic acid (n=24), linked, unsubstituted + 24 UDPglucose <-> 24 H+ + Palmitoyllipoteichoic acid (n=24), linked, glucose substituted + 24 UDP | cytosol | - | 525310.3.peg.549 and 525310.3.peg.550 | -
Palmitoyl-lipoteichoic acid synthesis n=24 unlinked D-alanine substituted | 24 D-alanine + 24 ATP + Palmitoyllipoteichoic acid (n=24), linked, unsubstituted -> 24 AMP + 24 H2O + Palmitoyllipoteichoic acid (n=24), linked, D-alanine substituted + 24 Diphosphate | cytosol | - | 525310.3.peg.297 | -
palmitoyl-lipoteichoic acid synthesis (n=24), linked, N-acetylglucosamine substituted | Palmitoyllipoteichoic acid (n=24), linked, unsubstituted + 24 UDP-N-acetyl-alpha-D-glucosamine(2-) <-> 24 H+ + Palmitoyllipoteichoic acid (n=24), linked, N-acetyl-D-glucosamine + 24 UDP | cytosol | - | 525310.3.peg.2545 | -
stearoyl-lipoteichoic acid synthesis (n=24), linked, unsubstituted | 24 CDPglycerol + Diglucosyl-1,2 distearoylglycerol <-> 24 CMP + 24 H+ + Stearoyllipoteichoic acid (n=24), linked, unsubstituted | cytosol | - | 525310.3.peg.2158 | -
Stearoyl-lipoteichoic acsd synthesis n=24 linked glucose substituted | Stearoyllipoteichoic acid (n=24), linked, unsubstituted + 24 UDPglucose <-> 24 H+ + Stearoyllipoteichoic acid (n=24), linked, glucose substituted + 24 UDP | cytosol | - | 525310.3.peg.549 and 525310.3.peg.550 | -
Stearoyl-lipoteichoic acid synthesis n=24 unlinked D-alanine substituted | 24 D-alanine + 24 ATP + Stearoyllipoteichoic acid (n=24), linked, unsubstituted -> 24 AMP + 24 H2O + 24 Diphosphate + Stearoyllipoteichoic acid (n=24), linked, D-alanine substituted | cytosol | - | 525310.3.peg.297 | -
stearoyl-lipoteichoic acid synthesis (n=24), linked, N-acetylglucosamine substituted | Stearoyllipoteichoic acid (n=24), linked, unsubstituted + 24 UDP-N-acetyl-alpha-D-glucosamine(2-) <-> 24 H+ + Stearoyllipoteichoic acid (n=24), linked, N-acetyl-D-glucosamine + 24 UDP | cytosol | - | 525310.3.peg.2545 | -
anteisopentadecanoyl-lipoteichoic acid synthesis (n=24), linked, unsubstituted | 24 CDPglycerol + Diglucosyl-1,2 dianteisopentadecanoylglycerol <-> Anteisopentadecanoyllipoteichoic acid (n=24), linked, unsubstituted + 24 CMP + 24 H+ | cytosol | - | 525310.3.peg.2158 | -
Anteisopentadecanoyl-lipoteichoic acid synthesis n=24 linked glucose substituted | Anteisopentadecanoyllipoteichoic acid (n=24), linked, unsubstituted + 24 UDPglucose <-> Anteisopentadecanoyllipoteichoic acid (n=24), linked, glucose substituted + 24 H+ + 24 UDP | cytosol | - | 525310.3.peg.549 and 525310.3.peg.550 | -
Anteisopentadecanoyl-lipoteichoic acid synthesis n=24 unlinked D-alanine substituted | Anteisopentadecanoyllipoteichoic acid (n=24), linked, unsubstituted + 24 D-alanine + 24 ATP -> Anteisopentadecanoyllipoteichoic acid (n=24), linked, D-alanine substituted + 24 AMP + 24 H2O + 24 Diphosphate | cytosol | - | 525310.3.peg.297 | -
anteisopentadecanoyl-lipoteichoic acid synthesis (n=24), linked, N-acetylglucosamine substituted | Anteisopentadecanoyllipoteichoic acid (n=24), linked, unsubstituted + 24 UDP-N-acetyl-alpha-D-glucosamine(2-) <-> Anteisopentadecanoyllipoteichoic acid (n=24), linked, N-acetyl-D-glucosamine + 24 H+ + 24 UDP | cytosol | - | 525310.3.peg.2545 | -
anteisoheptadecanoyl-lipoteichoic acid synthesis (n=24), linked, unsubstituted | 24 CDPglycerol + Diglucosyl-1,2 dianteisoheptadecanoylglycerol <-> Anteisoheptadecanoyllipoteichoic acid (n=24), linked, unsubstituted + 24 CMP + 24 H+ | cytosol | - | 525310.3.peg.2158 | -
Anteisoheptadecanoyl-lipoteichoic acid synthesis n=24 linked glucose substituted | Anteisoheptadecanoyllipoteichoic acid (n=24), linked, unsubstituted + 24 UDPglucose <-> Anteisoheptadecanoyllipoteichoic acid (n=24), linked, glucose substituted + 24 H+ + 24 UDP | cytosol | - | 525310.3.peg.549 and 525310.3.peg.550 | -
Anteisoheptadecanoyl-lipoteichoic acid synthesis n=24 unlinked D-alanine substituted | Anteisoheptadecanoyllipoteichoic acid (n=24), linked, unsubstituted + 24 D-alanine + 24 ATP -> Anteisoheptadecanoyllipoteichoic acid (n=24), linked, D-alanine substituted + 24 AMP + 24 H2O + 24 Diphosphate | cytosol | - | 525310.3.peg.297 | -
anteisoheptadecanoyl-lipoteichoic acid synthesis (n=24), linked, N-acetylglucosamine substituted | Anteisoheptadecanoyllipoteichoic acid (n=24), linked, unsubstituted + 24 UDP-N-acetyl-alpha-D-glucosamine(2-) <-> Anteisoheptadecanoyllipoteichoic acid (n=24), linked, N-acetyl-D-glucosamine + 24 H+ + 24 UDP | cytosol | - | 525310.3.peg.2545 | -
isotetradecanoyl-lipoteichoic acid synthesis (n=24), linked, unsubstituted | 24 CDPglycerol + Diglucosyl-1,2 diisotetradecanoylglycerol <-> 24 CMP + 24 H+ + Isotetradecanoyllipoteichoic acid (n=24), linked, unsubstituted | cytosol | - | 525310.3.peg.2158 | -
Isotetradecanoyl-lipoteichoic acid synthesis n=24 linked glucose substituted | Isotetradecanoyllipoteichoic acid (n=24), linked, unsubstituted + 24 UDPglucose <-> 24 H+ + Isotetradecanoyllipoteichoic acid (n=24), linked, glucose substituted + 24 UDP | cytosol | - | 525310.3.peg.549 and 525310.3.peg.550 | -
Isotetradecanoyl-lipoteichoic acid synthesis n=24 unlinked D-alanine substituted | 24 D-alanine + 24 ATP + Isotetradecanoyllipoteichoic acid (n=24), linked, unsubstituted -> 24 AMP + 24 H2O + Isotetradecanoyllipoteichoic acid (n=24), linked, D-alanine substituted + 24 Diphosphate | cytosol | - | 525310.3.peg.297 | -
isotetradecanoyl-lipoteichoic acid synthesis (n=24), linked, N-acetylglucosamine substituted | Isotetradecanoyllipoteichoic acid (n=24), linked, unsubstituted + 24 UDP-N-acetyl-alpha-D-glucosamine(2-) <-> 24 H+ + Isotetradecanoyllipoteichoic acid (n=24), linked, N-acetyl-D-glucosamine + 24 UDP | cytosol | - | 525310.3.peg.2545 | -
isopentadecanoyl-lipoteichoic acid synthesis (n=24), linked, unsubstituted | 24 CDPglycerol + Diglucosyl-1,2 diisopentadecanoylglycerol <-> 24 CMP + 24 H+ + Isopentadecanoyllipoteichoic acid (n=24), linked, unsubstituted | cytosol | - | 525310.3.peg.2158 | -
Isopentadecanoyl-lipoteichoic acid synthesis n=24 linked glucose substituted | Isopentadecanoyllipoteichoic acid (n=24), linked, unsubstituted + 24 UDPglucose <-> 24 H+ + Isopentadecanoyllipoteichoic acid (n=24), linked, glucose substituted + 24 UDP | cytosol | - | 525310.3.peg.549 and 525310.3.peg.550 | -
Isopentadecanoyl-lipoteichoic acid synthesis n=24 unlinked D-alanine substituted | 24 D-alanine + 24 ATP + Isopentadecanoyllipoteichoic acid (n=24), linked, unsubstituted -> 24 AMP + 24 H2O + Isopentadecanoyllipoteichoic acid (n=24), linked, D-alanine substituted + 24 Diphosphate | cytosol | - | 525310.3.peg.297 | -
isopentadecanoyl-lipoteichoic acid synthesis (n=24), linked, N-acetylglucosamine substituted | Isopentadecanoyllipoteichoic acid (n=24), linked, unsubstituted + 24 UDP-N-acetyl-alpha-D-glucosamine(2-) <-> 24 H+ + Isopentadecanoyllipoteichoic acid (n=24), linked, N-acetyl-D-glucosamine + 24 UDP | cytosol | - | 525310.3.peg.2545 | -
isohexadecanoyl-lipoteichoic acid synthesis (n=24), linked, unsubstituted | 24 CDPglycerol + Diglucosyl-1,2 diisohexadecanoylglycerol <-> 24 CMP + 24 H+ + Isohexadecanoyllipoteichoic acid (n=24), linked, unsubstituted | cytosol | - | 525310.3.peg.2158 | -
Isohexadecanoyl-lipoteichoic acid synthesis n=24 linked glucose substituted | Isohexadecanoyllipoteichoic acid (n=24), linked, unsubstituted + 24 UDPglucose <-> 24 H+ + Isohexadecanoyllipoteichoic acid (n=24), linked, glucose substituted + 24 UDP | cytosol | - | 525310.3.peg.549 and 525310.3.peg.550 | -
Isohexadecanoyl-lipoteichoic acid synthesis n=24 unlinked D-alanine substituted | 24 D-alanine + 24 ATP + Isohexadecanoyllipoteichoic acid (n=24), linked, unsubstituted -> 24 AMP + 24 H2O + Isohexadecanoyllipoteichoic acid (n=24), linked, D-alanine substituted + 24 Diphosphate | cytosol | - | 525310.3.peg.297 | -
isohexadecanoyl-lipoteichoic acid synthesis (n=24), linked, N-acetylglucosamine substituted | Isohexadecanoyllipoteichoic acid (n=24), linked, unsubstituted + 24 UDP-N-acetyl-alpha-D-glucosamine(2-) <-> 24 H+ + Isohexadecanoyllipoteichoic acid (n=24), linked, N-acetyl-D-glucosamine + 24 UDP | cytosol | - | 525310.3.peg.2545 | -
isoheptadecanoyl-lipoteichoic acid synthesis (n=24), linked, unsubstituted | 24 CDPglycerol + Diglucosyl-1,2 diisoheptadecanoylglycerol <-> 24 CMP + 24 H+ + Isoheptadecanoyllipoteichoic acid (n=24), linked, unsubstituted | cytosol | - | 525310.3.peg.2158 | -
Isoheptadecanoyl-lipoteichoic acid synthesis n=24 linked glucose substituted | Isoheptadecanoyllipoteichoic acid (n=24), linked, unsubstituted + 24 UDPglucose <-> 24 H+ + Isoheptadecanoyllipoteichoic acid (n=24), linked, glucose substituted + 24 UDP | cytosol | - | 525310.3.peg.549 and 525310.3.peg.550 | -
Isoheptadecanoyl-lipoteichoic acid synthesis n=24 unlinked D-alanine substituted | 24 D-alanine + 24 ATP + Isoheptadecanoyllipoteichoic acid (n=24), linked, unsubstituted -> 24 AMP + 24 H2O + Isoheptadecanoyllipoteichoic acid (n=24), linked, D-alanine substituted + 24 Diphosphate | cytosol | - | 525310.3.peg.297 | -
isoheptadecanoyl-lipoteichoic acid synthesis (n=24), linked, N-acetylglucosamine substituted | Isoheptadecanoyllipoteichoic acid (n=24), linked, unsubstituted + 24 UDP-N-acetyl-alpha-D-glucosamine(2-) <-> 24 H+ + Isoheptadecanoyllipoteichoic acid (n=24), linked, N-acetyl-D-glucosamine + 24 UDP | cytosol | - | 525310.3.peg.2545 | -
UDP-N-acetylenolpyruvoylglucosamine reductase | H+ + NADPH + UDP-N-acetyl-3-O-(1-carboxyvinyl)-D-glucosamine -> NADP+ + UDP-N-acetylmuramate | cytosol | 1.3.1.98 | 525310.3.peg.2496 | -
Undecaprenyl diphosphate synthase | Farnesyl diphosphate + 8 Isopentenyl diphosphate -> 8 Diphosphate + Undecaprenyl diphosphate | cytosol | 2.5.1, 2.5.1.31, 2.5.1. | - | -
URFGTT | 2-Octaprenyl-6-methoxy-1,4-benzoquinone + S-Adenosyl-L-methionine -> 2-Octaprenyl-3-methyl-6-methoxy-1,4-benzoquinone + S-Adenosyl-L-homocysteine + H+ | cytosol | 2.1.1.163, 2.1.1.201 | 525310.3.peg.102 or 525310.3.peg.359 | -